One subsystem of EMBL GEMs Agathobaculum desmolans ATCC 43058, a genome-scale metabolic model of Agathobaculum desmolans ATCC 43058: 3 reactions and 1 gene.
The model file names no subsystems; reactions are grouped by the subsystem or pathway that their identifiers have in BiGG, VMH, KEGG or MetaCyc, so a group may be only a fragment of its pathway.

- Acetyl-CoA + H2O + 2,3,4,5-Tetrahydrodipicolinate -> Coenzyme A + N-Acetyl-L-2-amino-6-oxopimelate in the cytosol. L-2,3,4,5-tetrahydrodipicolinate N2-acetyltransferase (EC 2.3.1.89), no gene assigned.
- L-Glutamate + N-Acetyl-L-2-amino-6-oxopimelate <-> 2-Oxoglutarate + N6-Acetyl-LL-2,6-diaminoheptanedioate in the cytosol. E N-acetyl-L,L-diaminopimelate aminotransferase (EC 2.6.1.-), encoded by WP_031474503.1.
- H2O + N6-Acetyl-LL-2,6-diaminoheptanedioate <-> LL-2,6-Diaminoheptanedioate + Acetate in the cytosol. N-acetyl-L,L-diaminopimelate deacetylase (EC 3.5.1.47), no gene assigned.

Subsystem: Lysine biosynthesis